# Metabolic pathways - Aeromonas caviae (part 2 of 7)
KEGG pathway acav01100
Organism: Aeromonas caviae (Prokaryotes > Bacteria > other Gammaproteobacteria > Aeromonas)
Derived from the reference map by orthology, which does not show that the pathway is active here.
Only part of this genome's gene assignments is listed here.

Tryptophan biosynthesis, chorismate => tryptophan (module M00023, complete in this genome):
Step 2: Anthranilate <=> N-(5-Phospho-D-ribosyl)anthranilate. N-(5-Phospho-D-ribosyl)anthranilate + Diphosphate <=> Anthranilate + 5-Phospho-alpha-D-ribose 1-diphosphate (R01073, EC 2.4.2.18). Catalysed by anthranilate phosphoribosyltransferase: trpD (VI35_14035).
Step 3: N-(5-Phospho-D-ribosyl)anthranilate <=> 1-(2-Carboxyphenylamino)-1-deoxy-D-ribulose 5-phosphate (R03509, EC 5.3.1.24). Catalysed by indole-3-glycerol phosphate synthase / phosphoribosylanthranilate isomerase: VI35_14040.
Step 4: 1-(2-Carboxyphenylamino)-1-deoxy-D-ribulose 5-phosphate <=> Indoleglycerol phosphate. 1-(2-Carboxyphenylamino)-1-deoxy-D-ribulose 5-phosphate <=> Indoleglycerol phosphate + CO2 + H2O (R03508, EC 4.1.1.48). Catalysed by indole-3-glycerol phosphate synthase / phosphoribosylanthranilate isomerase: VI35_14040.
Step 5: Indoleglycerol phosphate <=> L-Tryptophan. L-Serine + Indoleglycerol phosphate <=> L-Tryptophan + D-Glyceraldehyde 3-phosphate + H2O (R02722, EC 4.2.1.20). Catalysed by tryptophan synthase alpha chain: VI35_14050; tryptophan synthase beta chain: trpB (VI35_14045).

Pyrimidine deoxyribonucleotide biosynthesis, UDP => dTTP (module M00938, complete in this genome):
Step 1: UDP <=> dUDP. Reaction R02018 (VI35_11160, VI35_16845, VI35_11165), as in step 7 of module M00053.
Step 2: dUDP <=> dUTP. Reaction R02331 (VI35_12310), as in step 8 of module M00053.
Step 3: dUTP <=> dUMP. dUTP + H2O <=> dUMP + Diphosphate (R02100, EC 3.6.1.23). Catalysed by dUTP diphosphatase: VI35_00405.
Step 4: dUMP <=> dTMP. dUMP + 5,10-Methylenetetrahydrofolate <=> Dihydrofolate + dTMP (R02101, EC 2.1.1.45). Catalysed by thymidylate synthase: VI35_17905.
Step 5: dTMP <=> dTDP. ATP + dTMP <=> ADP + dTDP (R02094, EC 2.7.4.9). Catalysed by dTMP kinase: VI35_10830.
Step 6: dTDP <=> dTTP. ATP + dTDP <=> ADP + dTTP (R02093, EC 2.7.4.6). Catalysed by nucleoside-diphosphate kinase: VI35_12310.

Ornithine biosynthesis, glutamate => ornithine (module M00028, complete in this genome):
Step 1: L-Glutamate <=> N-Acetyl-L-glutamate. Acetyl-CoA + L-Glutamate <=> CoA + N-Acetyl-L-glutamate (R00259, EC 2.3.1.1). Catalysed by amino-acid N-acetyltransferase: VI35_08130.
Step 2: N-Acetyl-L-glutamate <=> N-Acetyl-L-glutamate 5-phosphate. ATP + N-Acetyl-L-glutamate <=> ADP + N-Acetyl-L-glutamate 5-phosphate (R02649, EC 2.7.2.8). Catalysed by acetylglutamate kinase: argB (VI35_03025).
Step 3: N-Acetyl-L-glutamate 5-phosphate <=> N-Acetyl-L-glutamate 5-semialdehyde. N-Acetyl-L-glutamate 5-semialdehyde + Orthophosphate + NADP+ <=> N-Acetyl-L-glutamate 5-phosphate + NADPH + H+ (R03443, EC 1.2.1.38). Catalysed by N-acetyl-gamma-glutamyl-phosphate reductase: VI35_03020.
Step 4: N-Acetyl-L-glutamate 5-semialdehyde <=> N-Acetylornithine. N-Acetylornithine + 2-Oxoglutarate <=> N-Acetyl-L-glutamate 5-semialdehyde + L-Glutamate (R02283, EC 2.6.1.11). Catalysed by acetylornithine/N-succinyldiaminopimelate aminotransferase: VI35_05430.
Step 5: N-Acetylornithine <=> L-Ornithine. N-Acetylornithine + H2O <=> Acetate + L-Ornithine (R00669, EC 3.5.1.16). Catalysed by acetylornithine deacetylase: VI35_03015.

Pyrimidine ribonucleotide biosynthesis, UMP => UDP/UTP,CDP/CTP (module M00052, complete in this genome):
Step 1: UMP <=> UDP. ATP + UMP <=> ADP + UDP (R00158, EC 2.7.4.22). Catalysed by uridylate kinase: VI35_15535.
Step 2: UDP <=> UTP. ATP + UDP <=> ADP + UTP (R00156, EC 2.7.4.6). Catalysed by nucleoside-diphosphate kinase: VI35_12310.
Step 3: UTP <=> CTP. ATP + UTP + Ammonia <=> ADP + Orthophosphate + CTP (R00571, EC 6.3.4.2). Catalysed by CTP synthase: pyrG (VI35_03345). Alternatively: ATP + UTP + L-Glutamine + H2O <=> ADP + Orthophosphate + CTP + L-Glutamate (R00573, EC 6.3.4.2). Catalysed by CTP synthase: pyrG.
Step 4: CTP <=> CDP. ATP + CDP <=> ADP + CTP (R00570, EC 2.7.4.6). Catalysed by nucleoside-diphosphate kinase: VI35_12310.

ADP-LDmanHep biosynthesis, sedoheptulose-7P => ADP-LDmanHep (module M00064, complete in this genome):
Step 1: Sedoheptulose 7-phosphate <=> D-glycero-beta-D-manno-Heptose 7-phosphate (R05645, EC 5.3.1.28). Catalysed by D-sedoheptulose 7-phosphate isomerase: gmhA (VI35_06755).
Step 2: D-glycero-beta-D-manno-Heptose 7-phosphate <=> D-glycero-beta-D-manno-Heptose 1,7-bisphosphate. ATP + D-glycero-beta-D-manno-Heptose 7-phosphate <=> ADP + D-glycero-beta-D-manno-Heptose 1,7-bisphosphate (R05646, EC 2.7.1.167). Catalysed by D-beta-D-heptose 7-phosphate kinase / D-beta-D-heptose 1-phosphate adenosyltransferase: VI35_18740.
Step 3: D-glycero-beta-D-manno-Heptose 1,7-bisphosphate <=> D-glycero-beta-D-manno-Heptose 1-phosphate. D-glycero-beta-D-manno-Heptose 1,7-bisphosphate + H2O <=> D-glycero-beta-D-manno-Heptose 1-phosphate + Orthophosphate (R05647, EC 3.1.3.82). Catalysed by D-glycero-D-manno-heptose 1,7-bisphosphate phosphatase: VI35_01370.
Step 4: D-glycero-beta-D-manno-Heptose 1-phosphate <=> ADP-D-glycero-beta-D-manno-heptose. ATP + D-glycero-beta-D-manno-Heptose 1-phosphate <=> Diphosphate + ADP-D-glycero-beta-D-manno-heptose (R05644, EC 2.7.7.70). Catalysed by D-beta-D-heptose 7-phosphate kinase / D-beta-D-heptose 1-phosphate adenosyltransferase: VI35_18740.
Step 5: ADP-D-glycero-beta-D-manno-heptose <=> ADP-L-glycero-beta-D-manno-heptose (R05176, EC 5.1.3.20). Catalysed by ADP-L-glycero-D-manno-heptose 6-epimerase: VI35_20580.

Citrate cycle, first carbon oxidation, oxaloacetate => 2-oxoglutarate (module M00010, complete in this genome):
Step 1: Oxaloacetate + Acetyl-CoA <=> Citrate. Citrate + CoA <=> Acetyl-CoA + H2O + Oxaloacetate (R00351, EC 2.3.3.1, 2.3.3.5). Catalysed by citrate synthase: gltA (VI35_09435); 2-methylcitrate synthase: VI35_12730.
Step 2: Citrate <=> Isocitrate. Citrate <=> cis-Aconitate + H2O (R01325, EC 4.2.1.3). Catalysed by aconitate hydratase 2 / 2-methylisocitrate dehydratase: acnB (VI35_02395). Then: Isocitrate <=> cis-Aconitate + H2O (R01900, EC 4.2.1.3). Catalysed by aconitate hydratase 2 / 2-methylisocitrate dehydratase: acnB. Alternatively: Citrate <=> Isocitrate (R01324, EC 4.2.1.3). Catalysed by aconitate hydratase 2 / 2-methylisocitrate dehydratase: acnB.
Step 3: Isocitrate <=> 2-Oxoglutarate. Isocitrate + NAD+ <=> 2-Oxoglutarate + CO2 + NADH + H+ (R00709, EC 1.1.1.41). Catalysed by isocitrate dehydrogenase (NAD+): VI35_15655.

Coenzyme A biosynthesis, pantothenate => CoA (module M00120, complete in this genome):
Step 1: Pantothenate <=> D-4'-Phosphopantothenate. ATP + Pantothenate <=> ADP + D-4'-Phosphopantothenate (R03018, EC 2.7.1.33). Catalysed by type I pantothenate kinase: VI35_01260.
Step 2: D-4'-Phosphopantothenate <=> (R)-4'-Phosphopantothenoyl-L-cysteine. CTP + D-4'-Phosphopantothenate + L-Cysteine <=> CMP + Diphosphate + (R)-4'-Phosphopantothenoyl-L-cysteine (R04231, EC 6.3.2.5). Catalysed by phosphopantothenoylcysteine decarboxylase / phosphopantothenate---cysteine ligase: coaBC (VI35_00410).
Step 3: (R)-4'-Phosphopantothenoyl-L-cysteine <=> Pantetheine 4'-phosphate. (R)-4'-Phosphopantothenoyl-L-cysteine <=> Pantetheine 4'-phosphate + CO2 (R03269, EC 4.1.1.36). Catalysed by phosphopantothenoylcysteine decarboxylase / phosphopantothenate---cysteine ligase: coaBC.
Step 4: Pantetheine 4'-phosphate <=> Dephospho-CoA. ATP + Pantetheine 4'-phosphate <=> Diphosphate + Dephospho-CoA (R03035, EC 2.7.7.3). Catalysed by pantetheine-phosphate adenylyltransferase: VI35_00445.
Step 5: Dephospho-CoA <=> CoA. ATP + Dephospho-CoA <=> ADP + CoA (R00130, EC 2.7.1.24). Catalysed by dephospho-CoA kinase: VI35_02310.

GABA (gamma-Aminobutyrate) shunt (module M00027, complete in this genome):
Step 1: L-Glutamate <=> 4-Aminobutanoate. L-Glutamate <=> 4-Aminobutanoate + CO2 (R00261, EC 4.1.1.15). Catalysed by glutamate decarboxylase: VI35_03850.
Step 2: 4-Aminobutanoate <=> Succinate semialdehyde. 4-Aminobutanoate + 2-Oxoglutarate <=> Succinate semialdehyde + L-Glutamate (R01648, EC 2.6.1.19). Catalysed by 4-aminobutyrate aminotransferase / (S)-3-amino-2-methylpropionate transaminase / 5-aminovalerate transaminase: gabT (VI35_14810).
Step 3: Succinate semialdehyde <=> Succinate. Succinate semialdehyde + NAD+ + H2O <=> Succinate + NADH + H+ (R00713, EC 1.2.1.16). Catalysed by succinate-semialdehyde dehydrogenase / glutarate-semialdehyde dehydrogenase: gabD (VI35_14800). Alternatively: Succinate semialdehyde + NADP+ + H2O <=> Succinate + NADPH + H+ (R00714, EC 1.2.1.16, 1.2.1.79). Catalysed by succinate-semialdehyde dehydrogenase / glutarate-semialdehyde dehydrogenase: gabD.

Adenine ribonucleotide biosynthesis, IMP => ADP,ATP (module M00049, complete in this genome):
Step 1: IMP <=> N6-(1,2-Dicarboxyethyl)-AMP. GTP + IMP + L-Aspartate <=> GDP + Orthophosphate + N6-(1,2-Dicarboxyethyl)-AMP (R01135, EC 6.3.4.4). Catalysed by adenylosuccinate synthase: VI35_05745.
Step 2: N6-(1,2-Dicarboxyethyl)-AMP <=> AMP. N6-(1,2-Dicarboxyethyl)-AMP <=> Fumarate + AMP (R01083, EC 4.3.2.2). Catalysed by adenylosuccinate lyase: VI35_14470.
Step 3: AMP <=> ADP. ATP + AMP <=> 2 ADP (R00127, EC 2.7.4.3). Catalysed by adenylate kinase: VI35_08620.
Step 4: ADP <=> ATP. ATP + NDP <=> ADP + Nucleoside triphosphate (R00331, EC 2.7.4.6). Catalysed by nucleoside-diphosphate kinase: VI35_12310.

CMP-KDO biosynthesis, ribulose-5P => CMP-KDO (module M00063, complete in this genome):
Step 1: D-Ribulose 5-phosphate <=> D-Arabinose 5-phosphate. D-Arabinose 5-phosphate <=> D-Ribulose 5-phosphate (R01530, EC 5.3.1.13). Catalysed by arabinose-5-phosphate isomerase: VI35_01805.
Step 2: D-Arabinose 5-phosphate <=> 3-Deoxy-D-manno-octulosonate 8-phosphate. 3-Deoxy-D-manno-octulosonate 8-phosphate + Orthophosphate <=> Phosphoenolpyruvate + D-Arabinose 5-phosphate + H2O (R03254, EC 2.5.1.55). Catalysed by 2-dehydro-3-deoxyphosphooctonate aldolase (KDO 8-P synthase): VI35_05600.
Step 3: 3-Deoxy-D-manno-octulosonate 8-phosphate <=> 3-Deoxy-D-manno-octulosonate. 3-Deoxy-D-manno-octulosonate 8-phosphate + H2O <=> 3-Deoxy-D-manno-octulosonate + Orthophosphate (R03350, EC 3.1.3.45). Catalysed by 3-deoxy-D-manno-octulosonate 8-phosphate phosphatase (KDO 8-P phosphatase): VI35_01810.
Step 4: 3-Deoxy-D-manno-octulosonate <=> CMP-3-deoxy-D-manno-octulosonate. CTP + 3-Deoxy-D-manno-octulosonate <=> Diphosphate + CMP-3-deoxy-D-manno-octulosonate (R03351, EC 2.7.7.38). Catalysed by 3-deoxy-manno-octulosonate cytidylyltransferase (CMP-KDO synthetase): VI35_13335.

Histidine degradation, histidine => N-formiminoglutamate => glutamate (module M00045, complete in this genome):
Step 1: L-Histidine <=> Urocanate. L-Histidine <=> Urocanate + Ammonia (R01168, EC 4.3.1.3). Catalysed by histidine ammonia-lyase: hutH (VI35_19520).
Step 2: Urocanate <=> 4-Imidazolone-5-propanoate. 4-Imidazolone-5-propanoate <=> Urocanate + H2O (R02914, EC 4.2.1.49). Catalysed by urocanate hydratase: VI35_19525.
Step 3: 4-Imidazolone-5-propanoate <=> N-Formimino-L-glutamate. 4-Imidazolone-5-propanoate + H2O <=> N-Formimino-L-glutamate (R02288, EC 3.5.2.7). Catalysed by imidazolonepropionase: VI35_19535.
Step 4: N-Formimino-L-glutamate <=> N-Formyl-L-glutamate. Reaction R02286.
Step 5: N-Formyl-L-glutamate <=> L-Glutamate. Reaction R00525.
- Alternative to steps 4-5: N-Formimino-L-glutamate <=> L-Glutamate. N-Formimino-L-glutamate + H2O <=> L-Glutamate + Formamide (R02285, EC 3.5.3.8). Catalysed by formiminoglutamase: VI35_19530.

UDP-Glc biosynthesis, Glc => UDP-Glc (module M00549, complete in this genome):
Step 1: alpha-D-Glucose <=> alpha-D-Glucose 6-phosphate. Reaction R01786 (VI35_13910), as in step 1 of module M00001. Alternatively: Reaction R02189 (VI35_16620), as in step 1 of module M00001.
Step 2: alpha-D-Glucose 6-phosphate <=> D-Glucose 1-phosphate. D-Glucose 1-phosphate <=> alpha-D-Glucose 6-phosphate (R00959, EC 5.4.2.2). Catalysed by phosphoglucomutase: VI35_06585.
Step 3: D-Glucose 1-phosphate <=> UDP-glucose. UTP + D-Glucose 1-phosphate <=> Diphosphate + UDP-glucose (R00289, EC 2.7.7.9). Catalysed by UTP--glucose-1-phosphate uridylyltransferase: galU (VI35_03825).

Dissimilatory nitrate reduction, nitrate => ammonia (module M00530, complete in this genome):
Step 1: Nitrate <=> Nitrite. Nitrite + Acceptor + H2O <=> Nitrate + Reduced acceptor (R00798, EC 1.7.99.-). Catalysed by assimilatory nitrate reductase catalytic subunit: VI35_04465; nitrate reductase (cytochrome): VI35_06820; nitrate reductase (cytochrome), electron transfer subunit: VI35_06835. Alternatively: 2 Ferrocytochrome + Nitrate <=> 2 Ferricytochrome + Nitrite + H2O (R03071, EC 1.9.6.1). Catalysed by nitrate reductase (cytochrome): VI35_06820.
Step 2: Nitrite <=> Ammonia. Ammonia + 3 NAD+ + 2 H2O <=> Nitrite + 3 NADH + 3 H+ (R00787, EC 1.7.1.15). Catalysed by nitrite reductase (NADH) large subunit: VI35_00860; nitrite reductase (NADH) small subunit: nirD (VI35_00855), nirD (VI35_04500). Alternatively: Ammonia + 2 H2O + 6 Ferricytochrome c <=> Nitrite + 6 Ferrocytochrome c + 6 H+ (R05712, EC 1.7.2.2). Catalysed by nitrite reductase (cytochrome c-552): nrfA (VI35_11780).

Pyruvate oxidation, pyruvate => acetyl-CoA (module M00307, complete in this genome):
Step 1: Pyruvate + Thiamin diphosphate => 2-(alpha-Hydroxyethyl)thiamine diphosphate. Pyruvate + Thiamin diphosphate <=> 2-(alpha-Hydroxyethyl)thiamine diphosphate + CO2 (R00014, EC 1.2.4.1, 2.2.1.6). Catalysed by pyruvate dehydrogenase E1 component: aceE (VI35_02360); acetolactate synthase I/II/III large subunit: VI35_00590, VI35_16765; acetolactate synthase I/III small subunit: VI35_16755; acetolactate synthase II small subunit: VI35_00595.
Step 2: 2-(alpha-Hydroxyethyl)thiamine diphosphate + Enzyme N6-(lipoyl)lysine <=> [Dihydrolipoyllysine-residue acetyltransferase] S-acetyldihydrolipoyllysine + Thiamin diphosphate (R03270, EC 1.2.4.1). Catalysed by pyruvate dehydrogenase E1 component: aceE.
Step 3: [Dihydrolipoyllysine-residue acetyltransferase] S-acetyldihydrolipoyllysine => Acetyl-CoA + Enzyme N6-(dihydrolipoyl)lysine. Acetyl-CoA + Enzyme N6-(dihydrolipoyl)lysine <=> CoA + [Dihydrolipoyllysine-residue acetyltransferase] S-acetyldihydrolipoyllysine (R02569, EC 2.3.1.12). Catalysed by pyruvate dehydrogenase E2 component (dihydrolipoyllysine-residue acetyltransferase): aceF (VI35_02365).
- Alternative to steps 1-3: Pyruvate <=> Acetyl-CoA. Pyruvate + CoA + NAD+ <=> Acetyl-CoA + CO2 + NADH + H+ (R00209, EC 1.2.1.104). Catalysed by pyruvate dehydrogenase E1 component: aceE; dihydrolipoyl dehydrogenase: lpdA (VI35_02370); pyruvate dehydrogenase E2 component (dihydrolipoyllysine-residue acetyltransferase): aceF. Alternatively: 2 Reduced ferredoxin + Acetyl-CoA + CO2 + 2 H+ <=> 2 Oxidized ferredoxin + Pyruvate + CoA (R01196, EC 1.2.7.1). Catalysed by pyruvate-ferredoxin/flavodoxin oxidoreductase: nifJ (VI35_05465). Alternatively: Pyruvate + CoA + Oxidized flavodoxin <=> Acetyl-CoA + CO2 + Reduced flavodoxin (R10866, EC 1.2.8.1). Catalysed by pyruvate-ferredoxin/flavodoxin oxidoreductase: nifJ.
Step 4: Enzyme N6-(dihydrolipoyl)lysine <=> Enzyme N6-(lipoyl)lysine. Enzyme N6-(dihydrolipoyl)lysine + NAD+ <=> Enzyme N6-(lipoyl)lysine + NADH + H+ (R07618, EC 1.8.1.4). Catalysed by dihydrolipoyl dehydrogenase: lpdA.

dTDP-L-Rha biosynthesis, Glc-1P => dTDP-L-Rha (module M00793, complete in this genome):
Step 1: D-Glucose 1-phosphate <=> dTDP-glucose. dTTP + D-Glucose 1-phosphate <=> Diphosphate + dTDP-glucose (R02328, EC 2.7.7.24). Catalysed by glucose-1-phosphate thymidylyltransferase: rfbA (VI35_13805).
Step 2: dTDP-glucose <=> dTDP-4-oxo-6-deoxy-D-glucose. dTDP-glucose <=> dTDP-4-oxo-6-deoxy-D-glucose + H2O (R06513, EC 4.2.1.46). Catalysed by dTDP-glucose 4,6-dehydratase: rfbB (VI35_13895).
Step 3: dTDP-4-oxo-6-deoxy-D-glucose <=> dTDP-4-dehydro-beta-L-rhamnose (R06514, EC 5.1.3.13). Catalysed by dTDP-4-dehydrorhamnose 3,5-epimerase: rfbC (VI35_13800).
Step 4: dTDP-4-dehydro-beta-L-rhamnose <=> dTDP-L-rhamnose. dTDP-L-rhamnose + NADP+ <=> dTDP-4-dehydro-beta-L-rhamnose + NADPH + H+ (R02777, EC 1.1.1.133). Catalysed by dTDP-4-dehydrorhamnose reductase: rfbD (VI35_13810).

Lipoic acid biosynthesis, plants and bacteria, octanoyl-ACP => dihydrolipoyl-E2/H (module M00881, complete in this genome):
Step 1: Octanoyl-[acp] <=> [Lipoyl-carrier protein E2]-N6-octanoyl-L-lysine. Octanoyl-[acp] + Lipoyl-carrier protein E2 <=> [Lipoyl-carrier protein E2]-N6-octanoyl-L-lysine + Acyl-carrier protein (R12427, EC 2.3.1.181). Catalysed by lipoyl(octanoyl) transferase: VI35_05030.
Step 2: [Lipoyl-carrier protein E2]-N6-octanoyl-L-lysine <=> Enzyme N6-(dihydrolipoyl)lysine. [Lipoyl-carrier protein E2]-N6-octanoyl-L-lysine + [Fe-S] cluster scaffold protein carrying a [4Fe-4S]2+ cluster + 2 S-Adenosyl-L-methionine + 2 Reduced [2Fe-2S] ferredoxin + 8 H+ <=> Enzyme N6-(dihydrolipoyl)lysine + [Fe-S] cluster scaffold protein + 2 Hydrogen sulfide + 4 Fe2+ + 2 L-Methionine + 2 5'-Deoxyadenosine + 2 Oxidized [2Fe-2S] ferredoxin (R12423, EC 2.8.1.8). Catalysed by lipoyl synthase: lipA (VI35_05020).
Step 3: From the substrate of step 1: Octanoyl-[acp] <=> [Glycine cleavage system H]-N6-octanoyl-L-lysine. Octanoyl-[acp] + Glycine cleavage system H <=> [Glycine cleavage system H]-N6-octanoyl-L-lysine + Acyl-carrier protein (R12428, EC 2.3.1.181). Catalysed by lipoyl(octanoyl) transferase: VI35_05030.
Step 4: [Glycine cleavage system H]-N6-octanoyl-L-lysine <=> Dihydrolipoylprotein. [Glycine cleavage system H]-N6-octanoyl-L-lysine + [Fe-S] cluster scaffold protein carrying a [4Fe-4S]2+ cluster + 2 S-Adenosyl-L-methionine + 2 Reduced [2Fe-2S] ferredoxin + 8 H+ <=> Dihydrolipoylprotein + [Fe-S] cluster scaffold protein + 2 Hydrogen sulfide + 4 Fe2+ + 2 L-Methionine + 2 5'-Deoxyadenosine + 2 Oxidized [2Fe-2S] ferredoxin (R12424, EC 2.8.1.8). Catalysed by lipoyl synthase: lipA.

Galactose degradation, Leloir pathway, galactose => alpha-D-glucose-1P (module M00632, complete in this genome):
Step 1: D-Galactose <=> alpha-D-Galactose (R10619, EC 5.1.3.3). Catalysed by aldose 1-epimerase: VI35_00950.
Step 2: alpha-D-Galactose <=> alpha-D-Galactose 1-phosphate. ATP + alpha-D-Galactose <=> ADP + alpha-D-Galactose 1-phosphate (R01092, EC 2.7.1.6). Catalysed by galactokinase: VI35_09200.
Step 3: alpha-D-Galactose 1-phosphate + UDP-glucose <=> UDP-alpha-D-galactose + D-Glucose 1-phosphate. Reaction R00955.
Step 4: UDP-alpha-D-galactose <=> UDP-glucose. UDP-glucose <=> UDP-alpha-D-galactose (R00291, EC 5.1.3.2). Catalysed by UDP-glucose 4-epimerase: galE (VI35_00965), galE (VI35_15860).

Arginine biosynthesis, ornithine => arginine (module M00844, complete in this genome):
Step 1: Carbamoyl phosphate + L-Ornithine <=> L-Citrulline. Carbamoyl phosphate + L-Ornithine <=> Orthophosphate + L-Citrulline (R01398, EC 2.1.3.3). Catalysed by ornithine carbamoyltransferase: argF (VI35_01015), VI35_03030.
Step 2: L-Citrulline + L-Aspartate <=> N-(L-Arginino)succinate. ATP + L-Citrulline + L-Aspartate <=> AMP + Diphosphate + N-(L-Arginino)succinate (R01954, EC 6.3.4.5). Catalysed by argininosuccinate synthase: VI35_03035.
Step 3: N-(L-Arginino)succinate <=> L-Arginine + Fumarate. N-(L-Arginino)succinate <=> Fumarate + L-Arginine (R01086, EC 4.3.2.1). Catalysed by argininosuccinate lyase: VI35_03040.

Glutathione biosynthesis, glutamate => glutathione (module M00118, complete in this genome):
Step 1: L-Glutamate <=> gamma-L-Glutamyl-L-cysteine. ATP + L-Glutamate + L-Cysteine <=> ADP + Orthophosphate + gamma-L-Glutamyl-L-cysteine (R00894, EC 6.3.2.2). Catalysed by glutamate---cysteine ligase: VI35_17690.
Step 2: gamma-L-Glutamyl-L-cysteine <=> Glutathione. ATP + gamma-L-Glutamyl-L-cysteine + Glycine <=> ADP + Orthophosphate + Glutathione (R00497, EC 6.3.2.3). Catalysed by glutathione synthase: VI35_05665.

CAM (Crassulacean acid metabolism), dark (module M00168, complete in this genome):
Step 1: Phosphoenolpyruvate + CO2 <=> Oxaloacetate. Orthophosphate + Oxaloacetate <=> H2O + Phosphoenolpyruvate + CO2 (R00345, EC 4.1.1.31). Catalysed by phosphoenolpyruvate carboxylase: VI35_03010.
Step 2: Oxaloacetate <=> (S)-Malate. (S)-Malate + NAD+ <=> Oxaloacetate + NADH + H+ (R00342, EC 1.1.1.37). Catalysed by malate dehydrogenase: VI35_17990.

Glycogen degradation, glycogen => glucose-6P (module M00855, complete in this genome):
Step 1: Starch <=> D-Glucose 1-phosphate. Starch + Orthophosphate <=> Amylose + D-Glucose 1-phosphate (R02111, EC 2.4.1.1). Catalysed by glycogen phosphorylase: VI35_11595; 4-alpha-glucanotransferase: VI35_17225; pullulanase: VI35_17470.
Step 2: D-Glucose 1-phosphate <=> D-Glucose 6-phosphate (R08639, EC 5.4.2.2). Catalysed by phosphoglucomutase: VI35_06585.

Proline degradation, proline => glutamate (module M00970, complete in this genome):
Step 1: L-Proline <=> (S)-1-Pyrroline-5-carboxylate. L-Proline + Quinone <=> (S)-1-Pyrroline-5-carboxylate + Hydroquinone (R01253, EC 1.5.5.2). Catalysed by RHH-type transcriptional regulator, proline utilization regulon repressor / proline dehydrogenase / delta 1-pyrroline-5-carboxylate dehydrogenase: putA (VI35_16235).
Step 2: (S)-1-Pyrroline-5-carboxylate <=> L-Glutamate 5-semialdehyde. L-Glutamate 5-semialdehyde <=> (S)-1-Pyrroline-5-carboxylate + H2O (R03314). Non-enzymatic.
Step 3: L-Glutamate 5-semialdehyde <=> L-Glutamate. L-Glutamate 5-semialdehyde + NADP+ + H2O <=> L-Glutamate + NADPH + H+ (R13148, EC 1.2.1.88). Catalysed by RHH-type transcriptional regulator, proline utilization regulon repressor / proline dehydrogenase / delta 1-pyrroline-5-carboxylate dehydrogenase: putA.

beta-Oxidation (module M00087, partly present):
Step 1: Palmitoyl-CoA <=> trans-Hexadec-2-enoyl-CoA. Palmitoyl-CoA + FAD <=> trans-Hexadec-2-enoyl-CoA + FADH2 (R01279, EC 1.3.3.6, 1.3.99.-). Catalysed by acyl-CoA oxidase: VI35_08295; acyl-CoA dehydrogenase: fadE (VI35_06750), VI35_13935.
Step 2: trans-Hexadec-2-enoyl-CoA <=> (S)-3-Hydroxyhexadecanoyl-CoA. Reaction R04738.
Step 3: (S)-3-Hydroxyhexadecanoyl-CoA <=> 3-Oxopalmitoyl-CoA. Reaction R04737.
Step 4: 3-Oxopalmitoyl-CoA <=> Tetradecanoyl-CoA + Acetyl-CoA. Tetradecanoyl-CoA + Acetyl-CoA <=> CoA + 3-Oxopalmitoyl-CoA (R03991, EC 2.3.1.16). Catalysed by acetyl-CoA acyltransferase: fadI (VI35_10430), VI35_20685.
Step 5: Tetradecanoyl-CoA <=> trans-Tetradec-2-enoyl-CoA. Tetradecanoyl-CoA + FAD <=> trans-Tetradec-2-enoyl-CoA + FADH2 (R03990, EC 1.3.3.6, 1.3.99.-). Catalysed by acyl-CoA oxidase: VI35_08295; acyl-CoA dehydrogenase: fadE, VI35_13935.
Step 6: trans-Tetradec-2-enoyl-CoA <=> (S)-3-Hydroxytetradecanoyl-CoA. Reaction R04740.
Step 7: (S)-3-Hydroxytetradecanoyl-CoA <=> 3-Oxotetradecanoyl-CoA. Reaction R04739.
Step 8: 3-Oxotetradecanoyl-CoA <=> Lauroyl-CoA + Acetyl-CoA. Lauroyl-CoA + Acetyl-CoA <=> CoA + 3-Oxotetradecanoyl-CoA (R03858, EC 2.3.1.16). Catalysed by acetyl-CoA acyltransferase: fadI, VI35_20685.
Step 9: Lauroyl-CoA <=> 2-trans-Dodecenoyl-CoA. Lauroyl-CoA + FAD <=> 2-trans-Dodecenoyl-CoA + FADH2 (R03857, EC 1.3.3.6, 1.3.99.-). Catalysed by acyl-CoA oxidase: VI35_08295; acyl-CoA dehydrogenase: fadE, VI35_13935.
Step 10: 2-trans-Dodecenoyl-CoA <=> (S)-3-Hydroxydodecanoyl-CoA. Reaction R04170.
Step 11: (S)-3-Hydroxydodecanoyl-CoA <=> 3-Oxododecanoyl-CoA. Reaction R04741.
Step 12: 3-Oxododecanoyl-CoA <=> Decanoyl-CoA + Acetyl-CoA. Decanoyl-CoA + Acetyl-CoA <=> CoA + 3-Oxododecanoyl-CoA (R04742, EC 2.3.1.16). Catalysed by acetyl-CoA acyltransferase: fadI, VI35_20685.
Step 13: Decanoyl-CoA <=> trans-Dec-2-enoyl-CoA. Decanoyl-CoA + FAD <=> trans-Dec-2-enoyl-CoA + FADH2 (R04754, EC 1.3.3.6, 1.3.99.-). Catalysed by acyl-CoA oxidase: VI35_08295; acyl-CoA dehydrogenase: fadE, VI35_13935.
Step 14: trans-Dec-2-enoyl-CoA <=> (S)-Hydroxydecanoyl-CoA. Reaction R04744.
Step 15: (S)-Hydroxydecanoyl-CoA <=> 3-Oxodecanoyl-CoA. Reaction R04743.
Step 16: 3-Oxodecanoyl-CoA <=> Octanoyl-CoA + Acetyl-CoA. Octanoyl-CoA + Acetyl-CoA <=> CoA + 3-Oxodecanoyl-CoA (R03778, EC 2.3.1.16). Catalysed by acetyl-CoA acyltransferase: fadI, VI35_20685.
Step 17: Octanoyl-CoA <=> trans-Oct-2-enoyl-CoA. Octanoyl-CoA + FAD <=> trans-Oct-2-enoyl-CoA + FADH2 (R03777, EC 1.3.3.6, 1.3.99.-). Catalysed by acyl-CoA oxidase: VI35_08295; acyl-CoA dehydrogenase: fadE, VI35_13935.
Step 18: trans-Oct-2-enoyl-CoA <=> (S)-3-Hydroxyoctanoyl-CoA. Reaction R04746.
Step 19: (S)-3-Hydroxyoctanoyl-CoA <=> 3-Oxooctanoyl-CoA. Reaction R04745.
Step 20: 3-Oxooctanoyl-CoA <=> Hexanoyl-CoA + Acetyl-CoA. Hexanoyl-CoA + Acetyl-CoA <=> CoA + 3-Oxooctanoyl-CoA (R04747, EC 2.3.1.16). Catalysed by acetyl-CoA acyltransferase: fadI, VI35_20685.
Step 21: Hexanoyl-CoA <=> trans-Hex-2-enoyl-CoA. Hexanoyl-CoA + FAD <=> trans-Hex-2-enoyl-CoA + FADH2 (R04751, EC 1.3.3.6, 1.3.99.-). Catalysed by acyl-CoA oxidase: VI35_08295; acyl-CoA dehydrogenase: fadE, VI35_13935.
Step 22: trans-Hex-2-enoyl-CoA <=> (S)-Hydroxyhexanoyl-CoA. Reaction R04749.
Step 23: (S)-Hydroxyhexanoyl-CoA <=> 3-Oxohexanoyl-CoA. Reaction R04748.
Step 24: 3-Oxohexanoyl-CoA <=> Butanoyl-CoA + Acetyl-CoA. Acetyl-CoA + Butanoyl-CoA <=> CoA + 3-Oxohexanoyl-CoA (R01177, EC 2.3.1.16, 2.3.1.9). Catalysed by acetyl-CoA C-acetyltransferase: VI35_10370; acetyl-CoA acyltransferase: fadI, VI35_20685.
Step 25: Butanoyl-CoA <=> Crotonoyl-CoA. Butanoyl-CoA + FAD <=> FADH2 + Crotonoyl-CoA (R01175, EC 1.3.3.6, 1.3.99.-). Catalysed by acyl-CoA oxidase: VI35_08295; acyl-CoA dehydrogenase: fadE, VI35_13935.
Step 26: Crotonoyl-CoA <=> (S)-3-Hydroxybutanoyl-CoA. Reaction R03026.
Step 27: (S)-3-Hydroxybutanoyl-CoA <=> Acetoacetyl-CoA. Reaction R01975.
Step 28: Acetoacetyl-CoA <=> Acetyl-CoA. 2 Acetyl-CoA <=> CoA + Acetoacetyl-CoA (R00238, EC 2.3.1.16, 2.3.1.9). Catalysed by acetyl-CoA C-acetyltransferase: VI35_10370; acetyl-CoA acyltransferase: fadI, VI35_20685.

Tetrahydrofolate biosynthesis, GTP => THF (module M00126, partly present):
Step 1: GTP <=> Formamidopyrimidine nucleoside triphosphate. GTP + H2O <=> Formamidopyrimidine nucleoside triphosphate (R00428, EC 3.5.4.16). Catalysed by GTP cyclohydrolase IA: VI35_06905.
Step 2: Formamidopyrimidine nucleoside triphosphate <=> 2,5-Diaminopyrimidine nucleoside triphosphate. Formamidopyrimidine nucleoside triphosphate + H2O <=> 2,5-Diaminopyrimidine nucleoside triphosphate + Formate (R05046, EC 3.5.4.16). Catalysed by GTP cyclohydrolase IA: VI35_06905.
Step 3: 2,5-Diaminopyrimidine nucleoside triphosphate <=> 2,5-Diamino-6-(5'-triphosphoryl-3',4'-trihydroxy-2'-oxopentyl)-amino-4-oxopyrimidine (R05048, EC 3.5.4.16). Catalysed by GTP cyclohydrolase IA: VI35_06905.
Step 4: 2,5-Diamino-6-(5'-triphosphoryl-3',4'-trihydroxy-2'-oxopentyl)-amino-4-oxopyrimidine <=> 7,8-Dihydroneopterin 3'-triphosphate. 7,8-Dihydroneopterin 3'-triphosphate + H2O <=> 2,5-Diamino-6-(5'-triphosphoryl-3',4'-trihydroxy-2'-oxopentyl)-amino-4-oxopyrimidine (R04639, EC 3.5.4.16). Catalysed by GTP cyclohydrolase IA: VI35_06905.
Step 5: 7,8-Dihydroneopterin 3'-triphosphate <=> Dihydroneopterin phosphate. Reaction R04638.
Step 6: Dihydroneopterin phosphate <=> 7,8-Dihydroneopterin. Reaction R04621.
- Alternative to steps 5-6: 7,8-Dihydroneopterin 3'-triphosphate <=> 7,8-Dihydroneopterin. 7,8-Dihydroneopterin 3'-triphosphate + 3 H2O <=> 7,8-Dihydroneopterin + 3 Orthophosphate (R04620, EC 3.1.3.1). Catalysed by alkaline phosphatase: VI35_13415, VI35_13420.
Step 7: 7,8-Dihydroneopterin <=> 6-(Hydroxymethyl)-7,8-dihydropterin. 7,8-Dihydroneopterin <=> Glycolaldehyde + 6-(Hydroxymethyl)-7,8-dihydropterin (R03504, EC 4.1.2.25). Catalysed by 7,8-dihydroneopterin aldolase/epimerase/oxygenase: folB (VI35_02440).
Step 8: 6-(Hydroxymethyl)-7,8-dihydropterin <=> 6-Hydroxymethyl-7,8-dihydropterin diphosphate. ATP + 6-(Hydroxymethyl)-7,8-dihydropterin <=> AMP + 6-Hydroxymethyl-7,8-dihydropterin diphosphate (R03503, EC 2.7.6.3). Catalysed by 2-amino-4-hydroxy-6-hydroxymethyldihydropteridine diphosphokinase: folK (VI35_01155), folK (VI35_02435).
Step 9: From the product of step 7: 6-(Hydroxymethyl)-7,8-dihydropterin <=> Dihydropteroate. 6-(Hydroxymethyl)-7,8-dihydropterin + 4-Aminobenzoate <=> Dihydropteroate + H2O (R03066, EC 2.5.1.15). Catalysed by dihydropteroate synthase: folP (VI35_04850).
Step 10: From the product of step 8: 6-Hydroxymethyl-7,8-dihydropterin diphosphate <=> Dihydropteroate. 6-Hydroxymethyl-7,8-dihydropterin diphosphate + 4-Aminobenzoate <=> Diphosphate + Dihydropteroate (R03067, EC 2.5.1.15). Catalysed by dihydropteroate synthase: folP.
Step 11: Dihydropteroate <=> Dihydrofolate. Reaction R02237.
Step 12: Dihydrofolate <=> Tetrahydrofolate. Tetrahydrofolate + NAD+ <=> Dihydrofolate + NADH + H+ (R00936, EC 1.5.1.3). Catalysed by dihydromonapterin reductase / dihydrofolate reductase: VI35_01150. Alternatively: Tetrahydrofolate + NADP+ <=> Dihydrofolate + NADPH + H+ (R00939, EC 1.5.1.3). Catalysed by dihydromonapterin reductase / dihydrofolate reductase: VI35_01150.

Citrate cycle (TCA cycle, Krebs cycle) (module M00009, partly present):
Step 1: Acetyl-CoA + Oxaloacetate <=> Citrate. Reaction R00351 (gltA, VI35_12730), as in step 1 of module M00010.
Step 2: Citrate <=> Isocitrate. Reaction R01325 (acnB), as in step 2 of module M00010. Then: Reaction R01900 (acnB), as in step 2 of module M00010. Alternatively: Reaction R01324 (acnB), as in step 2 of module M00010.
Step 3: Isocitrate <=> 2-Oxoglutarate. Reaction R00709 (VI35_15655), as in step 3 of module M00010.
Step 4: 2-Oxoglutarate + Enzyme N6-(lipoyl)lysine => [Dihydrolipoyllysine-residue succinyltransferase] S-succinyldihydrolipoyllysine. 2-Oxoglutarate + Thiamin diphosphate <=> 3-Carboxy-1-hydroxypropyl-ThPP + CO2 (R00621, EC 1.2.4.2). Catalysed by 2-oxoglutarate dehydrogenase E1 component: VI35_09460. Then: 3-Carboxy-1-hydroxypropyl-ThPP + Enzyme N6-(lipoyl)lysine <=> [Dihydrolipoyllysine-residue succinyltransferase] S-succinyldihydrolipoyllysine + Thiamin diphosphate (R03316, EC 1.2.4.2). Catalysed by 2-oxoglutarate dehydrogenase E1 component: VI35_09460. Alternatively: 2-Oxoglutarate + Enzyme N6-(lipoyl)lysine <=> [Dihydrolipoyllysine-residue succinyltransferase] S-succinyldihydrolipoyllysine + CO2 (R01700, EC 1.2.4.2). Catalysed by 2-oxoglutarate dehydrogenase E1 component: VI35_09460.
Step 5: [Dihydrolipoyllysine-residue succinyltransferase] S-succinyldihydrolipoyllysine => Succinyl-CoA + Enzyme N6-(dihydrolipoyl)lysine. Succinyl-CoA + Enzyme N6-(dihydrolipoyl)lysine <=> CoA + [Dihydrolipoyllysine-residue succinyltransferase] S-succinyldihydrolipoyllysine (R02570, EC 2.3.1.61). Catalysed by 2-oxoglutarate dehydrogenase E2 component (dihydrolipoamide succinyltransferase): VI35_09465.
Step 6: Enzyme N6-(dihydrolipoyl)lysine <=> Enzyme N6-(lipoyl)lysine. Reaction R07618 (lpdA), as in step 4 of module M00307.
Step 7: Succinyl-CoA <=> Succinate. ATP + Succinate + CoA <=> ADP + Orthophosphate + Succinyl-CoA (R00405, EC 6.2.1.5). Catalysed by succinyl-CoA synthetase alpha subunit: VI35_09475.
Step 8: Succinate <=> Fumarate. Quinone + Succinate <=> Hydroquinone + Fumarate (R02164, EC 1.3.5.1). Catalysed by succinate dehydrogenase flavoprotein subunit: VI35_09450; succinate dehydrogenase cytochrome b subunit: VI35_09440; succinate dehydrogenase membrane anchor subunit: sdhD (VI35_09445); succinate dehydrogenase flavoprotein subunit: VI35_05295; succinate dehydrogenase iron-sulfur subunit: VI35_05290; succinate dehydrogenase subunit C: VI35_05285; succinate dehydrogenase subunit D: VI35_05280.
Step 9: Fumarate <=> (S)-Malate. (S)-Malate <=> Fumarate + H2O (R01082, EC 4.2.1.2). Catalysed by fumarate hydratase, class II: fumC (VI35_16225).
Step 10: (S)-Malate <=> Oxaloacetate. Reaction R00342 (VI35_17990), as in step 2 of module M00168.

Reductive pentose phosphate cycle (Calvin cycle) (module M00165, partly present):
Step 1: CO2 + D-Ribulose 1,5-bisphosphate <=> 3-Phospho-D-glycerate. Reaction R00024.
Step 2: 3-Phospho-D-glycerate <=> 3-Phospho-D-glyceroyl phosphate. Reaction R01512 (pgk), as in step 7 of module M00001.
Step 3: 3-Phospho-D-glyceroyl phosphate <=> D-Glyceraldehyde 3-phosphate. Reaction R01061 (VI35_04620, gap), as in step 6 of module M00001.
Step 4: D-Glyceraldehyde 3-phosphate <=> Glycerone phosphate. Reaction R01015 (VI35_04860, VI35_11355), as in step 5 of module M00001.
Step 5: D-Glyceraldehyde 3-phosphate + Glycerone phosphate <=> D-Fructose 1,6-bisphosphate. Reaction R01068 (VI35_03205), as in step 4 of module M00001.
Step 6: D-Fructose 1,6-bisphosphate <=> D-Fructose 6-phosphate. Reaction R00762 (glpX, VI35_09860), as in step 8 of module M00003.
Step 7: D-Fructose 6-phosphate + D-Glyceraldehyde 3-phosphate <=> D-Erythrose 4-phosphate + D-Xylulose 5-phosphate (R01067, EC 2.2.1.1). Catalysed by transketolase: tkt (VI35_05690).
